A KEGG organism pathway
Organism: Streptococcus agalactiae 2603 (serotype V) (Prokaryotes > Bacteria > Bacilli > Streptococcus)
Derived from the reference map by orthology, which does not show that the pathway is active here.

Reactions:
  Pyruvate => (S)-2-Acetolactate. (S)-2-Acetolactate + CO2 <=> 2 Pyruvate (R00226, EC 2.2.1.6). Catalysed by acetolactate synthase I/II/III large subunit: ilvK (SAG1192).
  (S)-2-Acetolactate => (R)-Acetoin. (S)-2-Acetolactate <=> (R)-Acetoin + CO2 (R02948, EC 4.1.1.5). Catalysed by acetolactate decarboxylase: budA (SAG1191).

The pathway described above: C5-Branched dibasic acid metabolism - Streptococcus agalactiae 2603 (serotype V)
KEGG pathway sag00660
Class: Metabolism > Carbohydrate metabolism
